A KEGG organism pathway
Organism: Pediococcus inopinatus (Prokaryotes > Bacteria > Bacilli > Pediococcus)
Projected from a reference pathway through KEGG orthologs, so not all of it need apply to this organism.
Only part of this genome's gene assignments is listed here.

[Reaction sequence 1 (genes listed for only part of it)]
1) Glycerone phosphate <=> D-Glyceraldehyde 3-phosphate. D-Glyceraldehyde 3-phosphate <=> Glycerone phosphate (R01015, EC 5.3.1.1). Catalysed by triosephosphate isomerase (TIM): PI20285_06890.
2) D-Glyceraldehyde 3-phosphate <=> 3-Phospho-D-glyceroyl phosphate. Reaction R01061 or R01063.
3) 3-Phospho-D-glyceroyl phosphate <=> 3-Phospho-D-glycerate. ATP + 3-Phospho-D-glycerate <=> ADP + 3-Phospho-D-glyceroyl phosphate (R01512, EC 2.7.2.3). Catalysed by phosphoglycerate kinase: PI20285_06895.
4) 3-Phospho-D-glycerate <=> 2-Phospho-D-glycerate. 2-Phospho-D-glycerate <=> 3-Phospho-D-glycerate (R01518, EC 5.4.2.11). Catalysed by 2,3-bisphosphoglycerate-dependent phosphoglycerate mutase: gpmA (PI20285_08910).
5) 2-Phospho-D-glycerate <=> Phosphoenolpyruvate. 2-Phospho-D-glycerate <=> Phosphoenolpyruvate + H2O (R00658, EC 4.2.1.11). Catalysed by enolase 1/2/3: PI20285_06885.
6) Phosphoenolpyruvate => Pyruvate. Reaction R00200.

[Further reactions]
D-Ribose 5-phosphate <=> D-Ribulose 5-phosphate (R01056, EC 5.3.1.6). Catalysed by ribose 5-phosphate isomerase A: PI20285_07305.
D-Xylulose 5-phosphate <=> D-Ribulose 5-phosphate. D-Ribulose 5-phosphate <=> D-Xylulose 5-phosphate (R01529, EC 5.1.3.1). Catalysed by ribulose-phosphate 3-epimerase: PI20285_00105, PI20285_03770.
Pyruvate => Oxaloacetate. ATP + Pyruvate + HCO3- <=> ADP + Orthophosphate + Oxaloacetate (R00344, EC 6.4.1.1). Catalysed by pyruvate carboxylase: PI20285_05220.
alpha-D-Glucose 6-phosphate <=> D-Fructose 6-phosphate (R13199, EC 5.3.1.9). Catalysed by glucose-6-phosphate isomerase: pgi (PI20285_06625).
Glycine => L-Serine. 5,10-Methylenetetrahydrofolate + Glycine + H2O <=> Tetrahydrofolate + L-Serine (R00945, EC 2.1.2.1). Catalysed by glycine hydroxymethyltransferase: glyA (PI20285_06520).
beta-D-Glucose 6-phosphate => D-Glucono-1,5-lactone 6-phosphate. beta-D-Glucose 6-phosphate + NADP+ <=> D-Glucono-1,5-lactone 6-phosphate + NADPH + H+ (R02736, EC 1.1.1.363, 1.1.1.49). Catalysed by glucose-6-phosphate 1-dehydrogenase: PI20285_06195.
beta-D-Glucose 6-phosphate => D-Glucono-1,5-lactone 6-phosphate. beta-D-Glucose 6-phosphate + NAD+ <=> D-Glucono-1,5-lactone 6-phosphate + NADH + H+ (R10907, EC 1.1.1.363). Catalysed by glucose-6-phosphate 1-dehydrogenase: PI20285_06195.
Acetyl phosphate <=> Acetyl-CoA. Acetyl-CoA + Orthophosphate <=> CoA + Acetyl phosphate (R00230, EC 2.3.1.8). Catalysed by phosphate acetyltransferase: PI20285_01045.
alpha-D-Glucose 6-phosphate <=> beta-D-Fructose 6-phosphate (R02740, EC 5.3.1.9). Catalysed by glucose-6-phosphate isomerase: pgi.

The pathway described above: Carbon metabolism - Pediococcus inopinatus
KEGG pathway pio01200
Class: Pathway map

[Modules complete in this genome]
Glycolysis, core module involving three-carbon compounds (M00002)
Glycolysis (Embden-Meyerhof pathway), glucose => pyruvate (M00001)
Phosphate acetyltransferase-acetate kinase pathway, acetyl-CoA => acetate (M00579)
